One subsystem of AGORA2 Escherichia coli O104 H4 str 11 4632 C1, a genome-scale metabolic model of Escherichia coli O104 H4 str 11 4632 C1, version 2.01: 86 reactions and 74 genes.

reaction | equation | compartment | EC | gene rule | PMID
2,3-Cyclic UMP 3-nucleotidohydrolase | 2,3-cyclic UMP(1-) + H2O → 3-UMP(2-) + H+ | cytosol | 3.1.4.16 | EUKG_RS18105 | -
2,3-Cyclic CMP 3-nucleotidohydrolase | 2,3-Cyclic CMP + H2O → 3-cmp + H+ | cytosol | 3.1.4.16 | EUKG_RS18105 | -
2,3-Cyclic AMP 3-nucleotidohydrolase | 2,3-Cyclic AMP + H2O → 3-AMP(2-) + H+ | cytosol | 3.1.4.16 | EUKG_RS18105 | -
2,3-Cyclic GMP 3-nucleotidohydrolase | 2,3-Cyclic GMP + H2O → 3-GMP + H+ | cytosol | 3.1.4.16 | EUKG_RS18105 | -
Adenylate Kinase | AMP + ATP ⇌ 2 ADP | cytosol | 2.7.4.3 | 1068617.3.2192_17.peg | -
Adentylate Kinase (GTP) | AMP + GTP ⇌ ADP + GDP | cytosol | 2.7.4.10, 2.7.4.4 | 1068617.3.2192_17.peg | -
Adenylate Cyclase | ATP → 3,5-cyclic AMP(1-) + Diphosphate | cytosol | 4.6.1.1 | (EUKG_RS20510 or EUKG_RS24395 or WP_000281680.1) or (WP_000281680.1 or EUKG_RS24395 or EUKG_RS20510) | -
3, 5-Cyclic-Nucleotide Phosphodiesterase | 3,5-cyclic AMP(1-) + H2O → AMP + H+ | cytosol | 3.1.4.17, 3.1.4.53 | EUKG_RS24495 | -
ADPribose Diphosphatase | ADPribose + H2O → AMP + 2 H+ + alpha-D-Ribose 5-phosphate | cytosol | 3.6.1.13 | EUKG_RS24485 or WP_000917117.1 | -
AMP nucleosidase | AMP + H2O → Adenine + alpha-D-Ribose 5-phosphate | cytosol | 3.2.2.4 | EUKG_RS05720 or WP_001060231.1 | -
adenine deaminase | Adenine + H2O + H+ → Hypoxanthine + Ammonium | cytosol | 3.5.4.2 | EUKG_RS21000 or WP_001065695.1 | -
hypoxanthine dehydrogenase | H2O + Hypoxanthine + NAD+ → H+ + NADH + Xanthine | cytosol | 1.17.1.4 | EUKG_RS15720 or EUKG_RS01345 or EUKG_RS01340 or EUKG_RS01335 | -
Purine-Nucleoside Phosphorylase (Xanthosine) | phosphate + xanthosine ⇌ alpha-D-Ribose 1-phosphate + Xanthine | cytosol | 2.4.2.-, 2.4.2.1 | EUKG_RS17260 or EUKG_RS03525 or (WP_000084573.1 or WP_000224877.1) | -
Purine-Nucleoside Phosphorylase (Adenosine) | Adenosine + phosphate ⇌ Adenine + alpha-D-Ribose 1-phosphate | cytosol | 2.4.2.1 | EUKG_RS17260 or EUKG_RS03525 or (WP_000224877.1 or WP_000084573.1) | -
Ap4A hydrolase | P(1),P(4)-bis(5-adenosyl) tetraphosphate(4-) + H2O → 2 ADP + 2 H+ | cytosol | 3.6.1.41 | EUKG_RS16950 | -
3, 5-Bisphosphate Nucleotidase | H2O + adenosine 3,5-bismonophosphate(4-) → AMP + phosphate | cytosol | 3.1.3.7, 3.1.3.97 | EUKG_RS18100 | -
3,5-Cyclic-nucleotide 5-nucleotidohydrolase | 3,5-Cyclic nucleotide + H2O ⇌ Nucleoside 5-phosphate | cytosol | - | EUKG_RS24495 | -
ATPcytidine 5-Phosphotransferase | ATP + Cytidine → ADP + CMP + H+ | cytosol | 2.7.1.213, 2.7.1.48 | EUKG_RS05230 or WP_001295424.1 or (WP_000808376.1 or EUKG_RS01680) | -
cytidine kinase (GTP) | Cytidine + GTP → CMP + GDP + H+ | cytosol | 2.7.1.213, 2.7.1.48 | EUKG_RS05230 or WP_001295424.1 or (EUKG_RS01680 or WP_000808376.1) | -
Cytidylate Kinase (CMP) | ATP + CMP ⇌ ADP + CDP | cytosol | 2.7.4.14, 2.7.4.25 | EUKG_RS12535 or WP_000125016.1 | -
adenylate kinase (CTP) | AMP + CTP ⇌ ADP + CDP | cytosol | - | 1068617.3.2192_17.peg | -
Nucleoside-Diphosphate Kinase (ATP:CDP) | ATP + CDP ⇌ ADP + CTP | cytosol | 2.7.4.6 | EUKG_RS02990 or WP_000963837.1 | -
dCTP deaminase | CTP + H2O + H+ → Ammonium + UTP | cytosol | 3.5.4.13 | WP_001234767.1 or EUKG_RS05235 | -
CTP Synthase (NH3) | ATP + Ammonium + UTP → ADP + CTP + 2 H+ + phosphate | cytosol | 6.3.4.2 | EUKG_RS01785 or (EUKG_RS23805 or WP_000207685.1) | -
ribonucleoside-triphosphate reductase (CTP) | CTP + Reduced thioredoxin → dCTP + H2O + Oxidized thioredoxin | cytosol | 1.17.4.2 | EUKG_RS17995 | -
adenylate kinase (dCTP) | AMP + dCTP ⇌ ADP + dCDP | cytosol | - | 1068617.3.2192_17.peg | -
Cytidylate Kinase (dCMP) | ATP + dCMP ⇌ ADP + dCDP | cytosol | 2.7.4.13, 2.7.4.14, 2.7.4.25 | WP_000125016.1 or EUKG_RS12535 | -
Nucleoside-Diphosphate Kinase (ATP:dCDP) | ATP + dCDP ⇌ ADP + dCTP | cytosol | 2.7.4.6 | EUKG_RS02990 or WP_000963837.1 | -
dCTP deaminase | dCTP + H2O + H+ → dUTP + Ammonium | cytosol | 3.5.4.13 | WP_001234767.1 or EUKG_RS05235 | -
adenylate kinase (dUTP) | AMP + dUTP ⇌ ADP + dUDP | cytosol | - | 1068617.3.2192_17.peg | -
Nucleoside-Diphosphate Kinase (ATP:dUDP) | ATP + dUDP ⇌ ADP + dUTP | cytosol | 2.7.4.6 | EUKG_RS02990 or WP_000963837.1 | -
ATP:dUMP Phosphotransferase | ATP + dUMP ⇌ ADP + dUDP | cytosol | 3.2.1.18 | EUKG_RS18855 or EUKG_RS21365 or WP_001295237.1 | -
UTPcytidine 5-phosphotransferase | Cytidine + UTP → CMP + H+ + UDP | cytosol | 2.7.1.48 | EUKG_RS05230 or WP_001295424.1 or (WP_000808376.1 or EUKG_RS01680) | -
Nucleoside-Diphosphate Kinase (ATP:UDP) | ATP + UDP ⇌ ADP + UTP | cytosol | 2.7.4.6 | 1068617.3.4681_16.peg | -
ribonucleoside-triphosphate reductase (UTP) | Reduced thioredoxin + UTP → dUTP + H2O + Oxidized thioredoxin | cytosol | 1.17.4.2 | EUKG_RS17995 | -
Uridine triphosphate:AMP phosphotransferase | AMP + UTP ⇌ ADP + UDP | cytosol | 2.7.4.10 | 1068617.3.2192_17.peg | -
Ribonucleoside-Diphosphate Reductase (CDP) | CDP + Reduced thioredoxin → dCDP + H2O + Oxidized thioredoxin | cytosol | 1.17.4.1 | EUKG_RS04450 or (EUKG_RS02345 and EUKG_RS02340 and EUKG_RS02350) or EUKG_RS04455 | -
Deoxyguanylate Kinase (dGMP:ATP) | ATP + dGMP ⇌ ADP + dGDP | cytosol | 2.7.4.12, 2.7.4.13, 2.7.4.8 | (EUKG_RS18855 or WP_001295237.1 or EUKG_RS21365) or (EUKG_RS18855 or WP_001295237.1 or EUKG_RS21365) | -
adenylate kinase (dGTP) | AMP + dGTP ⇌ ADP + dGDP | cytosol | - | 1068617.3.2192_17.peg | -
Nucleoside-Diphosphate Kinase (ATP:dGDP) | ATP + dGDP ⇌ ADP + dGTP | cytosol | 2.7.4.6 | EUKG_RS02990 or WP_000963837.1 | -
Nucleoside triphosphate tripolyhydrolase | dGTP + H2O → Deoxyguanosine + triphosphate(5-) | cytosol | 3.1.5.1 | WP_000057094.1 | -
adenylate kinase (Inorganic triphosphate) | AMP + triphosphate(5-) ⇌ ADP + Diphosphate | cytosol | 2.7.4.3 | WP_001220233.1 or EUKG_RS14825 | -
Deoxyuridine Kinase (ATP:Deoxyuridine) | ATP + Deoxyuridine → ADP + dUMP + H+ | cytosol | 2.7.1.145, 2.7.1.21 | (EUKG_RS10325 or WP_000068079.1) or WP_001173673.1 | -
Thymidylate Synthase | dUMP + 5,10-Methylenetetrahydrofolate → 7,8-Dihydrofolate + dTMP | cytosol | 2.1.1.45 | 1068617.3.4985_20.peg | -
DTMP Kinase | ATP + dTMP → ADP + dTDP | cytosol | 2.7.4.12, 2.7.4.13, 2.7.4.9 | WP_001257000.1 or EUKG_RS10905 | -
adenylate kinase (dTTP) | AMP + dTTP ⇌ ADP + dTDP | cytosol | - | 1068617.3.2192_17.peg | -
Nucleoside-Diphosphate Kinase (ATP:dTDP) | ATP + dTDP ⇌ ADP + dTTP | cytosol | 2.7.4.6 | EUKG_RS02990 or WP_000963837.1 | -
Deoxyuridine Phosphorylase | Deoxyuridine + phosphate ⇌ 2-Deoxy-D-ribose 1-phosphate + uracil | cytosol | 2.4.2.1, 2.4.2.2, 2.4.2.3, 2.4.2.4 | EUKG_RS17260 or (WP_000084573.1 or WP_000224877.1) | -
guanosine-5-triphosphate,3-diphosphate diphosphatase | Guanosine 3-diphosphate 5-triphosphate + H2O → H+ + phosphate + Guanosine 3,5-bis(diphosphate) | cytosol | 3.6.1.40 | WP_001384924.1 or EUKG_RS20180 | -
guanosine-3,5-bis(diphosphate) 3-diphosphatase | H2O + Guanosine 3,5-bis(diphosphate) → GDP + Diphosphate | cytosol | 3.1.7.2 | EUKG_RS01765 or EUKG_RS21355 | -
Inosine hydrolase | H2O + Inosine → Hypoxanthine + D-ribose | cytosol | 3.2.2.8 | EUKG_RS17050 or EUKG_RS04780 | -
Nucleoside-Diphosphate Kinase (ATP:GDP) | ATP + GDP ⇌ ADP + GTP | cytosol | 2.7.4.6 | EUKG_RS02990 or WP_000963837.1 | -
Nucleoside-Diphosphate Kinase (ATP:DIDP) | ATP + dIDP ⇌ ADP + dITP(4-) | cytosol | 2.7.4.6 | WP_000963837.1 | -
ATP:nucleoside-phosphate phosphotransferase | ATP + Nucleoside phosphate ⇌ ADP + Nucleoside diphosphate | cytosol | - | EUKG_RS18855 or EUKG_RS21365 or WP_001295237.1 | -
5-Nucleotidase (dAMP) | dAMP(2-) + H2O → 2-deoxyadenosine + phosphate | cytosol | 3.1.3.5, 3.1.3.89 | EUKG_RS14795 | -
Deoxyadenosine Deaminase | 2-deoxyadenosine + H2O + H+ → Deoxyinosine + Ammonium | cytosol | 3.5.4.4 | EUKG_RS08125 or WP_000567490.1 | -
5-Nucleotidase (AMP) | AMP + H2O → Adenosine + phosphate | cytosol | 3.1.3.5 | EUKG_RS14795 | -
Adenosine Kinase | Adenosine + ATP → ADP + AMP + H+ | cytosol | 2.7.1.20, 2.7.1.74 | WP_001269527.1 or EUKG_RS16700 | -
5-Nucleotidase (dGMP) | dGMP + H2O → Deoxyguanosine + phosphate | cytosol | 3.1.3.5, 3.1.3.89 | EUKG_RS14795 | -
3, 5-Cyclic-Nucleotide Phosphodiesterase | 3,5-cyclic GMP(1-) + H2O → GMP + H+ | cytosol | 3.1.4.17, 3.1.4.35 | EUKG_RS24495 | -
Guanylate Kinase (GMP:ATP) | ATP + GMP ⇌ ADP + GDP | cytosol | 2.7.4.8 | (EUKG_RS21365 or WP_001295237.1 or EUKG_RS18855) or (EUKG_RS18855 or EUKG_RS21365 or WP_001295237.1) | -
guanylate kinase (GMPdATP) | dATP + GMP ⇌ dADP + GDP | cytosol | 2.7.4.8 | EUKG_RS21365 or WP_001295237.1 or EUKG_RS18855 | -
adenylate kinase (dATP) | AMP + dATP ⇌ ADP + dADP | cytosol | - | 1068617.3.2192_17.peg | -
Nucleoside-Diphosphate Kinase (ATP:dADP) | ATP + dADP ⇌ ADP + dATP | cytosol | 2.7.4.6 | EUKG_RS02990 or WP_000963837.1 | -
ATP:AMP Phosphotransferase Ec:2.7.4.11 | ATP + dAMP(2-) ⇌ ADP + dADP | cytosol | 2.7.4.11 | EUKG_RS14825 or WP_001220233.1 | -
GMP Reductase | GMP + 2 H+ + NADPH → IMP + NADP+ + Ammonium | cytosol | 1.7.1.7 | 1068617.3.1789.peg | -
Adenylosuccinate Synthase | L-aspartate + GTP + IMP → N6-(1,2-Dicarboxyethyl)-AMP + GDP + 2 H+ + phosphate | cytosol | 6.3.4.4 | 1068617.3.1429.peg | -
IMP Dehydrogenase | H2O + IMP + NAD+ → H+ + NADH + Xanthosine 5-phosphate | cytosol | 1.1.1.205 | 1068617.3.4669_19.peg | -
GMP Synthase | ATP + L-glutamine + H2O + Xanthosine 5-phosphate → AMP + L-glutamate + GMP + 2 H+ + Diphosphate | cytosol | 6.3.5.2 | 1068617.3.4670_17.peg | -
5-Nucleotidase (GMP) | GMP + H2O → Guanosine + phosphate | cytosol | 3.1.3.5 | EUKG_RS14795 | -
Guanosine ribohydrolase | Guanosine + H2O → Guanine + D-ribose | cytosol | 3.2.2.1 | EUKG_RS17050 or EUKG_RS04780 | -
guanosine kinase | ATP + Guanosine → ADP + GMP + H+ | cytosol | 2.7.1.73 | EUKG_RS14810 | -
Guanosine Aminohydrolase | Guanosine + H2O + H+ ⇌ Ammonium + xanthosine | cytosol | 3.5.4.15 | EUKG_RS05420 | -
Xanthosine hydrolase | H2O + xanthosine → D-ribose + Xanthine | cytosol | 3.2.2.8 | EUKG_RS17050 or EUKG_RS04780 | -
5-Nucleotidase (XMP) | H2O + Xanthosine 5-phosphate → phosphate + xanthosine | cytosol | 3.1.3.5 | EUKG_RS14795 | -
Ribonucleoside-Diphosphate Reductase (ADP) | ADP + Reduced thioredoxin → dADP + H2O + Oxidized thioredoxin | cytosol | 1.17.4.1 | EUKG_RS04450 or (EUKG_RS02350 and EUKG_RS02340 and EUKG_RS02345) or EUKG_RS04455 | -
Ribonucleoside-Diphosphate Reductase (GDP) | GDP + Reduced thioredoxin → dGDP + H2O + Oxidized thioredoxin | cytosol | 1.17.4.1 | EUKG_RS04450 or (EUKG_RS02350 and EUKG_RS02340 and EUKG_RS02345) or EUKG_RS04455 | -
Ribonucleoside-Diphosphate Reductase (UDP) | Reduced thioredoxin + UDP → dUDP + H2O + Oxidized thioredoxin | cytosol | 1.17.4.1 | EUKG_RS04450 or (EUKG_RS02350 and EUKG_RS02340 and EUKG_RS02345) or EUKG_RS04455 | -
ribonucleoside-triphosphate reductase (ATP) | ATP + Reduced thioredoxin → dATP + H2O + Oxidized thioredoxin | cytosol | 1.17.4.2 | EUKG_RS17995 | -
ribonucleoside-triphosphate reductase (GTP) | GTP + Reduced thioredoxin → dGTP + H2O + Oxidized thioredoxin | cytosol | 1.17.4.2 | EUKG_RS17995 | -
Sulfate Adenylyltransferase | ATP + H+ + sulfate → 5-adenylyl sulfate(2-) + Diphosphate | cytosol | 2.7.7.4 | 1068617.3.4899_9.peg or 1068617.3.4900_10.peg | -
Adenylyl-Sulfate Kinase | 5-adenylyl sulfate(2-) + ATP → ADP + H+ + Phosphoadenosine phosphosulfate | cytosol | 2.7.1.25 | 1068617.3.4898.peg | -
Thymidine Kinase (ATP:Thymidine) | ATP + Thymidine → ADP + dTMP + H+ | cytosol | 2.7.1.145, 2.7.1.21 | (WP_000068079.1 or EUKG_RS10325) or WP_001173673.1 | -
UMP Kinase | ATP + UMP ⇌ ADP + UDP | cytosol | 2.7.4.14, 2.7.4.22, 2.7.4.4 | (EUKG_RS14825 or WP_001220233.1) or (EUKG_RS21365 or WP_001295237.1 or EUKG_RS18855) | -
ITPcytidine 5-phosphotransferase | Cytidine + ITP(3-) → CMP + H+ + IDP(3-) | cytosol | 2.7.4.14 | (WP_000125016.1 or EUKG_RS12535) or (EUKG_RS01680 or WP_000808376.1) | -
Nucleoside-Diphosphate Kinase (ATP:IDP) | ATP + IDP(3-) ⇌ ADP + ITP(3-) | cytosol | 2.7.4.6 | EUKG_RS02990 or WP_000963837.1 | -

Genes: EUKG_RS18105, EUKG_RS21000, WP_001065695.1, 1068617.3.2192_17.peg, WP_001220233.1, EUKG_RS14825, EUKG_RS20510, EUKG_RS24395, WP_000281680.1, WP_001269527.1, EUKG_RS16700, EUKG_RS24485, WP_000917117.1, 1068617.3.4898.peg, 1068617.3.1429.peg, EUKG_RS05720, WP_001060231.1, EUKG_RS16950, EUKG_RS18100, EUKG_RS24495, EUKG_RS01785, EUKG_RS23805, WP_000207685.1, EUKG_RS05230, WP_001295424.1, WP_000808376.1, EUKG_RS01680, WP_000125016.1, EUKG_RS12535, EUKG_RS08125, WP_000567490.1, WP_001234767.1, EUKG_RS05235, EUKG_RS18855, WP_001295237.1, EUKG_RS21365, WP_001257000.1, EUKG_RS10905, EUKG_RS10325, WP_000068079.1, WP_001173673.1, EUKG_RS17260, WP_000084573.1, WP_000224877.1, 1068617.3.1789.peg, 1068617.3.4670_17.peg, EUKG_RS17050, EUKG_RS04780, EUKG_RS14810, WP_001384924.1, EUKG_RS20180, EUKG_RS15720, EUKG_RS01345, EUKG_RS01340, EUKG_RS01335, 1068617.3.4669_19.peg, EUKG_RS02990, WP_000963837.1, 1068617.3.4681_16.peg, EUKG_RS14795, WP_000057094.1, EUKG_RS01765, EUKG_RS21355, EUKG_RS03525, EUKG_RS04450, EUKG_RS02350, EUKG_RS02340, EUKG_RS02345, EUKG_RS04455, EUKG_RS17995, 1068617.3.4899_9.peg, 1068617.3.4900_10.peg, 1068617.3.4985_20.peg, EUKG_RS05420

Subsystem: Nucleotide interconversion